One subsystem of AGORA2 Clostridiaceae nov ERR2221328, a genome-scale metabolic model of Clostridiaceae nov ERR2221328, version 2.01: 127 reactions and 108 genes.

reaction | equation | compartment | EC | gene rule | PMID
Demand for ATP, Cytosolic | ATP + Water => ADP + proton + hydrogenphosphate | cytosol | - | - | -
DNA replication | => DNA replication | cytosol | - | ERR2221328.contigs.RAST.CDS.351 and ERR2221328.contigs.RAST.CDS.103 and ERR2221328.contigs.RAST.CDS.2799 and ERR2221328.contigs.RAST.CDS.102 and ERR2221328.contigs.RAST.CDS.166 and ERR2221328.contigs.RAST.CDS.107 and ERR2221328.contigs.RAST.CDS.2800 and ERR2221328.contigs.RAST.CDS.2478 and ERR2221328.contigs.RAST.CDS.108 and ERR2221328.contigs.RAST.CDS.963 and ERR2221328.contigs.RAST.CDS.2435 and ERR2221328.contigs.RAST.CDS.388 and unknown gene and ERR2221328.contigs.RAST.CDS.2739 and ERR2221328.contigs.RAST.CDS.2538 and (ERR2221328.contigs.RAST.CDS.1296 or ERR2221328.contigs.RAST.CDS.1294) and ERR2221328.contigs.RAST.CDS.2537 and ERR2221328.contigs.RAST.CDS.1099 and unknown gene and ERR2221328.contigs.RAST.CDS.2450 and (ERR2221328.contigs.RAST.CDS.2640 or ERR2221328.contigs.RAST.CDS.1357 or ERR2221328.contigs.RAST.CDS.128) and ERR2221328.contigs.RAST.CDS.2774 and ERR2221328.contigs.RAST.CDS.389 | -
Protein biosynthesis | => Protein biosynthesis | cytosol | - | (ERR2221328.contigs.RAST.CDS.2476 or ERR2221328.contigs.RAST.CDS.1636) and ERR2221328.contigs.RAST.CDS.534 and ERR2221328.contigs.RAST.CDS.2617 and ERR2221328.contigs.RAST.CDS.272 and ERR2221328.contigs.RAST.CDS.453 and ERR2221328.contigs.RAST.CDS.532 and ERR2221328.contigs.RAST.CDS.261 and ERR2221328.contigs.RAST.CDS.535 and ERR2221328.contigs.RAST.CDS.2857 and ERR2221328.contigs.RAST.CDS.2467 and unknown genes and ERR2221328.contigs.RAST.CDS.1390 and ERR2221328.contigs.RAST.CDS.2513 and ERR2221328.contigs.RAST.CDS.127 and ERR2221328.contigs.RAST.CDS.519 and ERR2221328.contigs.RAST.CDS.500 and ERR2221328.contigs.RAST.CDS.531 and ERR2221328.contigs.RAST.CDS.506 and ERR2221328.contigs.RAST.CDS.2393 and ERR2221328.contigs.RAST.CDS.2446 and unknown gene and ERR2221328.contigs.RAST.CDS.524 and ERR2221328.contigs.RAST.CDS.2754 and ERR2221328.contigs.RAST.CDS.2649 and ERR2221328.contigs.RAST.CDS.526 and ERR2221328.contigs.RAST.CDS.528 and ERR2221328.contigs.RAST.CDS.2455 and ERR2221328.contigs.RAST.CDS.2442 and ERR2221328.contigs.RAST.CDS.2004 and ERR2221328.contigs.RAST.CDS.521 and ERR2221328.contigs.RAST.CDS.2859 and ERR2221328.contigs.RAST.CDS.533 and ERR2221328.contigs.RAST.CDS.47 and ERR2221328.contigs.RAST.CDS.530 and ERR2221328.contigs.RAST.CDS.2935 and ERR2221328.contigs.RAST.CDS.510 and ERR2221328.contigs.RAST.CDS.55 and (ERR2221328.contigs.RAST.CDS.1877 or ERR2221328.contigs.RAST.CDS.2662) and unknown gene and ERR2221328.contigs.RAST.CDS.2433 and ERR2221328.contigs.RAST.CDS.372 and ERR2221328.contigs.RAST.CDS.518 and ERR2221328.contigs.RAST.CDS.525 and ERR2221328.contigs.RAST.CDS.2663 and ERR2221328.contigs.RAST.CDS.2622 and unknown gene and ERR2221328.contigs.RAST.CDS.129 and ERR2221328.contigs.RAST.CDS.2414 and ERR2221328.contigs.RAST.CDS.511 and ERR2221328.contigs.RAST.CDS.265 and unknown gene and (ERR2221328.contigs.RAST.CDS.267 or ERR2221328.contigs.RAST.CDS.1626) and ERR2221328.contigs.RAST.CDS.517 and ERR2221328.contigs.RAST.CDS.509 and ERR2221328.contigs.RAST.CDS.266 and ERR2221328.contigs.RAST.CDS.271 and ERR2221328.contigs.RAST.CDS.1078 and ERR2221328.contigs.RAST.CDS.522 and ERR2221328.contigs.RAST.CDS.537 and ERR2221328.contigs.RAST.CDS.2773 and ERR2221328.contigs.RAST.CDS.1035 and ERR2221328.contigs.RAST.CDS.2618 and ERR2221328.contigs.RAST.CDS.527 and ERR2221328.contigs.RAST.CDS.1981 and ERR2221328.contigs.RAST.CDS.1054 and ERR2221328.contigs.RAST.CDS.199 and ERR2221328.contigs.RAST.CDS.536 and ERR2221328.contigs.RAST.CDS.523 and ERR2221328.contigs.RAST.CDS.2623 and ERR2221328.contigs.RAST.CDS.501 and (ERR2221328.contigs.RAST.CDS.508 or ERR2221328.contigs.RAST.CDS.490) and ERR2221328.contigs.RAST.CDS.529 and ERR2221328.contigs.RAST.CDS.109 and ERR2221328.contigs.RAST.CDS.133 and ERR2221328.contigs.RAST.CDS.2023 and ERR2221328.contigs.RAST.CDS.520 | -
RNA transcription | => RNA transcription | cytosol | - | ERR2221328.contigs.RAST.CDS.268 and unknown genes and ERR2221328.contigs.RAST.CDS.2422 and ERR2221328.contigs.RAST.CDS.110 and ERR2221328.contigs.RAST.CDS.189 and ERR2221328.contigs.RAST.CDS.2443 and ERR2221328.contigs.RAST.CDS.507 and unknown gene and ERR2221328.contigs.RAST.CDS.2452 and ERR2221328.contigs.RAST.CDS.269 and unknown gene and ERR2221328.contigs.RAST.CDS.2738 | -
Boundary reactions, cytosol, leaves the system: 4-Hydroxy-benzyl alcohol; 5-deoxyribose; Sodium; Biotin; teichuronic acid (GlcA + GalNac, 45 repeating unit).
Boundary reactions, cytosol, both ways: 4,5-dihydroxy-2,3-pentanedione; Produced biomass; Peptidoglycan polymer (n-1 subunits).
Boundary reactions, extracellular space, both ways: 1,5-Diaminopentane; meso-2,6-Diaminoheptanedioate; 4-Aminobutanoate; Acetate; Acetaldehyde; N-acetyl-D-glucosamine; Adenosylcobalamin; D-alanine; L-alanine; L-alanyl-L-aspartate; L-alanyl-L-glutamine; L-alanyl-L-glutamate; L-alanylglycine; L-alanyl-L-histidine; L-alanyl-L-leucine; L-alanyl-L-threonine; L-arabinose; Arbutin; L-arginine; L-aspartate; (R)-3-hydroxybutyrate; Biotin; calcium(2+); Cob(I)alamin; Cob(II)alamin; cellobiose; L-cysteinylglycine; Citrate; Chloride; Carbon dioxide; Co2+; Cu2+; 2-deoxy-D-ribose; Ethanolamine; Ethanol; Fe2+; Fe3+; Ferrichrome; Formate; D-Fructose; Fumarate; D-Galactose; galactitol; D-Glucosamine; glycolaldehyde; D-glucose; L-glutamate; Glycyl-L-asparagine; Glycyl-L-aspartate; glycine betaine; Glycerol; Gly-Cys; Glycyl-L-glutamine; Glycyl-L-glutamate; Glycylleucine; Glycyl-L-methionine; Glycylphenylalanine; Glycylproline; Glycyl-L-tyrosine; proton; Water; L-histidine; Hypoxanthine; L-isoleucine; potassium; D-lactate; L-lactate; L-leucine; L-lysine; Maltose; Maltohexaose; maltotriose; D-Mannose; mannotriose (beta-1,4); Melibiose; L-methionine; L-methionyl-L-alanine; magnesium; Mn2+; D-Mannitol; Menaquinone 7; Sodium; Ammonium; NMN; Nitrite; Nitrate; O2; Ornithine; L-phenylalanine; Protoheme; hydrogenphosphate; (R)-Pantothenate; Diphosphate; L-proline; Putrescine; D-ribose; Riboflavin; Salicin; D-glucitol; L-serine; Siroheme; sulfate; Spermidine; Stachyose; Succinate; Sucrose; Thiamin; L-threonine; Thymidine; Trehalose; L-tryptophan; L-tyrosine; uracil; L-valine; Zinc.

Genes: ERR2221328.contigs.RAST.CDS.351, ERR2221328.contigs.RAST.CDS.103, ERR2221328.contigs.RAST.CDS.2799, ERR2221328.contigs.RAST.CDS.102, ERR2221328.contigs.RAST.CDS.166, ERR2221328.contigs.RAST.CDS.107, ERR2221328.contigs.RAST.CDS.2800, ERR2221328.contigs.RAST.CDS.2478, ERR2221328.contigs.RAST.CDS.108, ERR2221328.contigs.RAST.CDS.963, ERR2221328.contigs.RAST.CDS.2435, ERR2221328.contigs.RAST.CDS.388, ERR2221328.contigs.RAST.CDS.2739, ERR2221328.contigs.RAST.CDS.2538, ERR2221328.contigs.RAST.CDS.1296, ERR2221328.contigs.RAST.CDS.1294, ERR2221328.contigs.RAST.CDS.2537, ERR2221328.contigs.RAST.CDS.1099, ERR2221328.contigs.RAST.CDS.2450, ERR2221328.contigs.RAST.CDS.2640, ERR2221328.contigs.RAST.CDS.1357, ERR2221328.contigs.RAST.CDS.128, ERR2221328.contigs.RAST.CDS.2774, ERR2221328.contigs.RAST.CDS.389, ERR2221328.contigs.RAST.CDS.2476, ERR2221328.contigs.RAST.CDS.1636, ERR2221328.contigs.RAST.CDS.534, ERR2221328.contigs.RAST.CDS.2617, ERR2221328.contigs.RAST.CDS.272, ERR2221328.contigs.RAST.CDS.453, ERR2221328.contigs.RAST.CDS.532, ERR2221328.contigs.RAST.CDS.261, ERR2221328.contigs.RAST.CDS.535, ERR2221328.contigs.RAST.CDS.2857, ERR2221328.contigs.RAST.CDS.2467, ERR2221328.contigs.RAST.CDS.1390, ERR2221328.contigs.RAST.CDS.2513, ERR2221328.contigs.RAST.CDS.127, ERR2221328.contigs.RAST.CDS.519, ERR2221328.contigs.RAST.CDS.500, ERR2221328.contigs.RAST.CDS.531, ERR2221328.contigs.RAST.CDS.506, ERR2221328.contigs.RAST.CDS.2393, ERR2221328.contigs.RAST.CDS.2446, ERR2221328.contigs.RAST.CDS.524, ERR2221328.contigs.RAST.CDS.2754, ERR2221328.contigs.RAST.CDS.2649, ERR2221328.contigs.RAST.CDS.526, ERR2221328.contigs.RAST.CDS.528, ERR2221328.contigs.RAST.CDS.2455, ERR2221328.contigs.RAST.CDS.2442, ERR2221328.contigs.RAST.CDS.2004, ERR2221328.contigs.RAST.CDS.521, ERR2221328.contigs.RAST.CDS.2859, ERR2221328.contigs.RAST.CDS.533, ERR2221328.contigs.RAST.CDS.47, ERR2221328.contigs.RAST.CDS.530, ERR2221328.contigs.RAST.CDS.2935, ERR2221328.contigs.RAST.CDS.510, ERR2221328.contigs.RAST.CDS.55, ERR2221328.contigs.RAST.CDS.1877, ERR2221328.contigs.RAST.CDS.2662, ERR2221328.contigs.RAST.CDS.2433, ERR2221328.contigs.RAST.CDS.372, ERR2221328.contigs.RAST.CDS.518, ERR2221328.contigs.RAST.CDS.525, ERR2221328.contigs.RAST.CDS.2663, ERR2221328.contigs.RAST.CDS.2622, ERR2221328.contigs.RAST.CDS.129, ERR2221328.contigs.RAST.CDS.2414, ERR2221328.contigs.RAST.CDS.511, ERR2221328.contigs.RAST.CDS.265, ERR2221328.contigs.RAST.CDS.267, ERR2221328.contigs.RAST.CDS.1626, ERR2221328.contigs.RAST.CDS.517, ERR2221328.contigs.RAST.CDS.509, ERR2221328.contigs.RAST.CDS.266, ERR2221328.contigs.RAST.CDS.271, ERR2221328.contigs.RAST.CDS.1078, ERR2221328.contigs.RAST.CDS.522, ERR2221328.contigs.RAST.CDS.537, ERR2221328.contigs.RAST.CDS.2773, ERR2221328.contigs.RAST.CDS.1035, ERR2221328.contigs.RAST.CDS.2618, ERR2221328.contigs.RAST.CDS.527, ERR2221328.contigs.RAST.CDS.1981, ERR2221328.contigs.RAST.CDS.1054, ERR2221328.contigs.RAST.CDS.199, ERR2221328.contigs.RAST.CDS.536, ERR2221328.contigs.RAST.CDS.523, ERR2221328.contigs.RAST.CDS.2623, ERR2221328.contigs.RAST.CDS.501, ERR2221328.contigs.RAST.CDS.508, ERR2221328.contigs.RAST.CDS.490, ERR2221328.contigs.RAST.CDS.529, ERR2221328.contigs.RAST.CDS.109, ERR2221328.contigs.RAST.CDS.133, ERR2221328.contigs.RAST.CDS.2023, ERR2221328.contigs.RAST.CDS.520, ERR2221328.contigs.RAST.CDS.268, ERR2221328.contigs.RAST.CDS.2422, ERR2221328.contigs.RAST.CDS.110, ERR2221328.contigs.RAST.CDS.189, ERR2221328.contigs.RAST.CDS.2443, ERR2221328.contigs.RAST.CDS.507, ERR2221328.contigs.RAST.CDS.2452, ERR2221328.contigs.RAST.CDS.269, ERR2221328.contigs.RAST.CDS.2738

Subsystem: Exchange/demand reaction